Pathway: Fatty acid metabolism - Wenzhouxiangella marina
KEGG pathway wma01212
Organism: Wenzhouxiangella marina (Prokaryotes > Bacteria > other Gammaproteobacteria > Wenzhouxiangella)
The steps and any description are KEGG's general ones. This genome's genes are matched to them by orthology.
Only part of this genome's gene assignments is listed here.
Class: Pathway map

Fatty acid biosynthesis, elongation (module M00083, complete in this genome)
Step 1: Acetyl-[acyl-carrier protein] + Malonyl-[acyl-carrier protein] => Acetoacetyl-[acp]. Acetyl-[acyl-carrier protein] + Malonyl-[acyl-carrier protein] <=> Acetoacetyl-[acp] + CO2 + Acyl-carrier protein (R04355, EC 2.3.1.179, 2.3.1.41). Catalysed by 3-oxoacyl-[acyl-carrier-protein] synthase I: WM2015_3000; 3-oxoacyl-[acyl-carrier-protein] synthase II: WM2015_1573.
Step 2: Acetoacetyl-[acp] => (3R)-3-Hydroxybutanoyl-[acyl-carrier protein]. (3R)-3-Hydroxybutanoyl-[acyl-carrier protein] + NADP+ <=> Acetoacetyl-[acp] + NADPH + H+ (R04533, EC 1.1.1.100). Catalysed by 3-oxoacyl-[acyl-carrier protein] reductase: WM2015_1464, WM2015_1571, WM2015_3014, WM2015_972.
Step 3: (3R)-3-Hydroxybutanoyl-[acyl-carrier protein] => But-2-enoyl-[acyl-carrier protein]. (3R)-3-Hydroxybutanoyl-[acyl-carrier protein] <=> But-2-enoyl-[acyl-carrier protein] + H2O (R04428, EC 4.2.1.59). Catalysed by 3-hydroxyacyl-[acyl-carrier-protein] dehydratase: WM2015_431.
Step 4: But-2-enoyl-[acyl-carrier protein] => Butyryl-[acp]. Butyryl-[acp] + NAD+ <=> But-2-enoyl-[acyl-carrier protein] + NADH + H+ (R04429, EC 1.3.1.9). Catalysed by enoyl-[acyl-carrier protein] reductase I: WM2015_1268. Alternatively: Butyryl-[acp] + NADP+ <=> But-2-enoyl-[acyl-carrier protein] + NADPH + H+ (R04430, EC 1.3.1.10). Catalysed by enoyl-[acyl-carrier protein] reductase I: WM2015_1268.
Step 5: Butyryl-[acp] + Malonyl-[acyl-carrier protein] => 3-Oxohexanoyl-[acp]. Butyryl-[acp] + Malonyl-[acyl-carrier protein] <=> 3-Oxohexanoyl-[acp] + CO2 + Acyl-carrier protein (R04952, EC 2.3.1.179, 2.3.1.41). Catalysed by 3-oxoacyl-[acyl-carrier-protein] synthase I: WM2015_3000; 3-oxoacyl-[acyl-carrier-protein] synthase II: WM2015_1573.
Step 6: 3-Oxohexanoyl-[acp] => (3R)-3-Hydroxyhexanoyl-[acyl-carrier protein]. (3R)-3-Hydroxyhexanoyl-[acyl-carrier protein] + NADP+ <=> 3-Oxohexanoyl-[acp] + NADPH + H+ (R04953, EC 1.1.1.100). Catalysed by 3-oxoacyl-[acyl-carrier protein] reductase: WM2015_1464, WM2015_1571, WM2015_3014, WM2015_972.
Step 7: (3R)-3-Hydroxyhexanoyl-[acyl-carrier protein] => trans-Hex-2-enoyl-[acp]. (3R)-3-Hydroxyhexanoyl-[acyl-carrier protein] <=> trans-Hex-2-enoyl-[acp] + H2O (R04954, EC 4.2.1.59). Catalysed by 3-hydroxyacyl-[acyl-carrier-protein] dehydratase: WM2015_431.
Step 8: trans-Hex-2-enoyl-[acp] => Hexanoyl-[acp]. Hexanoyl-[acp] + NAD+ <=> trans-Hex-2-enoyl-[acp] + NADH + H+ (R04955, EC 1.3.1.9). Catalysed by enoyl-[acyl-carrier protein] reductase I: WM2015_1268. Alternatively: Hexanoyl-[acp] + NADP+ <=> trans-Hex-2-enoyl-[acp] + NADPH + H+ (R04956, EC 1.3.1.10). Catalysed by enoyl-[acyl-carrier protein] reductase I: WM2015_1268.
Step 9: Hexanoyl-[acp] + Malonyl-[acyl-carrier protein] => 3-Oxooctanoyl-[acp]. Hexanoyl-[acp] + Malonyl-[acyl-carrier protein] <=> 3-Oxooctanoyl-[acp] + CO2 + Acyl-carrier protein (R04957, EC 2.3.1.179, 2.3.1.41). Catalysed by 3-oxoacyl-[acyl-carrier-protein] synthase I: WM2015_3000; 3-oxoacyl-[acyl-carrier-protein] synthase II: WM2015_1573.
Step 10: 3-Oxooctanoyl-[acp] => (3R)-3-Hydroxyoctanoyl-[acyl-carrier protein]. (3R)-3-Hydroxyoctanoyl-[acyl-carrier protein] + NADP+ <=> 3-Oxooctanoyl-[acp] + NADPH + H+ (R04536, EC 1.1.1.100). Catalysed by 3-oxoacyl-[acyl-carrier protein] reductase: WM2015_1464, WM2015_1571, WM2015_3014, WM2015_972.
Step 11: (3R)-3-Hydroxyoctanoyl-[acyl-carrier protein] => trans-Oct-2-enoyl-[acp]. (3R)-3-Hydroxyoctanoyl-[acyl-carrier protein] <=> trans-Oct-2-enoyl-[acp] + H2O (R04537, EC 4.2.1.59). Catalysed by 3-hydroxyacyl-[acyl-carrier-protein] dehydratase: WM2015_431.
Step 12: trans-Oct-2-enoyl-[acp] => Octanoyl-[acp]. Octanoyl-[acp] + NAD+ <=> trans-Oct-2-enoyl-[acp] + NADH + H+ (R04958, EC 1.3.1.9). Catalysed by enoyl-[acyl-carrier protein] reductase I: WM2015_1268. Alternatively: Octanoyl-[acp] + NADP+ <=> trans-Oct-2-enoyl-[acp] + NADPH + H+ (R04959, EC 1.3.1.10). Catalysed by enoyl-[acyl-carrier protein] reductase I: WM2015_1268.
Step 13: Octanoyl-[acp] + Malonyl-[acyl-carrier protein] => 3-Oxodecanoyl-[acp]. Octanoyl-[acp] + Malonyl-[acyl-carrier protein] <=> 3-Oxodecanoyl-[acp] + CO2 + Acyl-carrier protein (R04960, EC 2.3.1.179, 2.3.1.41). Catalysed by 3-oxoacyl-[acyl-carrier-protein] synthase I: WM2015_3000; 3-oxoacyl-[acyl-carrier-protein] synthase II: WM2015_1573.
Step 14: 3-Oxodecanoyl-[acp] => (3R)-3-Hydroxydecanoyl-[acyl-carrier protein]. (3R)-3-Hydroxydecanoyl-[acyl-carrier protein] + NADP+ <=> 3-Oxodecanoyl-[acp] + NADPH (R04534, EC 1.1.1.100). Catalysed by 3-oxoacyl-[acyl-carrier protein] reductase: WM2015_1464, WM2015_1571, WM2015_3014, WM2015_972.
Step 15: (3R)-3-Hydroxydecanoyl-[acyl-carrier protein] => trans-Dec-2-enoyl-[acp]. (3R)-3-Hydroxydecanoyl-[acyl-carrier protein] <=> trans-Dec-2-enoyl-[acp] + H2O (R04535, EC 4.2.1.59). Catalysed by 3-hydroxyacyl-[acyl-carrier-protein] dehydratase: WM2015_431.
Step 16: trans-Dec-2-enoyl-[acp] => Decanoyl-[acp]. Decanoyl-[acp] + NAD+ <=> trans-Dec-2-enoyl-[acp] + NADH + H+ (R04961, EC 1.3.1.9). Catalysed by enoyl-[acyl-carrier protein] reductase I: WM2015_1268. Alternatively: Decanoyl-[acp] + NADP+ <=> trans-Dec-2-enoyl-[acp] + NADPH + H+ (R04962, EC 1.3.1.10). Catalysed by enoyl-[acyl-carrier protein] reductase I: WM2015_1268.
Step 17: Decanoyl-[acp] + Malonyl-[acyl-carrier protein] => 3-Oxododecanoyl-[acp]. Decanoyl-[acp] + Malonyl-[acyl-carrier protein] <=> 3-Oxododecanoyl-[acp] + CO2 + Acyl-carrier protein (R04963, EC 2.3.1.179, 2.3.1.41). Catalysed by 3-oxoacyl-[acyl-carrier-protein] synthase I: WM2015_3000; 3-oxoacyl-[acyl-carrier-protein] synthase II: WM2015_1573.
Step 18: 3-Oxododecanoyl-[acp] => (3R)-3-Hydroxydodecanoyl-[acyl-carrier protein]. (3R)-3-Hydroxydodecanoyl-[acyl-carrier protein] + NADP+ <=> 3-Oxododecanoyl-[acp] + NADPH + H+ (R04964, EC 1.1.1.100). Catalysed by 3-oxoacyl-[acyl-carrier protein] reductase: WM2015_1464, WM2015_1571, WM2015_3014, WM2015_972.
Step 19: (3R)-3-Hydroxydodecanoyl-[acyl-carrier protein] => trans-Dodec-2-enoyl-[acp]. (3R)-3-Hydroxydodecanoyl-[acyl-carrier protein] <=> trans-Dodec-2-enoyl-[acp] + H2O (R04965, EC 4.2.1.59). Catalysed by 3-hydroxyacyl-[acyl-carrier-protein] dehydratase: WM2015_431.
Step 20: trans-Dodec-2-enoyl-[acp] => Dodecanoyl-[acyl-carrier protein]. Dodecanoyl-[acyl-carrier protein] + NAD+ <=> trans-Dodec-2-enoyl-[acp] + NADH + H+ (R04724, EC 1.3.1.9). Catalysed by enoyl-[acyl-carrier protein] reductase I: WM2015_1268. Alternatively: Dodecanoyl-[acyl-carrier protein] + NADP+ <=> trans-Dodec-2-enoyl-[acp] + NADPH + H+ (R04725, EC 1.3.1.10). Catalysed by enoyl-[acyl-carrier protein] reductase I: WM2015_1268.
Step 21: Dodecanoyl-[acyl-carrier protein] + Malonyl-[acyl-carrier protein] => 3-Oxotetradecanoyl-[acp]. Dodecanoyl-[acyl-carrier protein] + Malonyl-[acyl-carrier protein] <=> 3-Oxotetradecanoyl-[acp] + CO2 + Acyl-carrier protein (R04726, EC 2.3.1.179, 2.3.1.41). Catalysed by 3-oxoacyl-[acyl-carrier-protein] synthase I: WM2015_3000; 3-oxoacyl-[acyl-carrier-protein] synthase II: WM2015_1573.
Step 22: 3-Oxotetradecanoyl-[acp] => (3R)-3-Hydroxytetradecanoyl-[acyl-carrier protein]. (3R)-3-Hydroxytetradecanoyl-[acyl-carrier protein] + NADP+ <=> 3-Oxotetradecanoyl-[acp] + NADPH + H+ (R04566, EC 1.1.1.100). Catalysed by 3-oxoacyl-[acyl-carrier protein] reductase: WM2015_1464, WM2015_1571, WM2015_3014, WM2015_972.
Step 23: (3R)-3-Hydroxytetradecanoyl-[acyl-carrier protein] => trans-Tetradec-2-enoyl-[acp]. (3R)-3-Hydroxytetradecanoyl-[acyl-carrier protein] <=> trans-Tetradec-2-enoyl-[acp] + H2O (R04568, EC 4.2.1.59). Catalysed by 3-hydroxyacyl-[acyl-carrier-protein] dehydratase: WM2015_431.
Step 24: trans-Tetradec-2-enoyl-[acp] => Tetradecanoyl-[acp]. Tetradecanoyl-[acp] + NAD+ <=> trans-Tetradec-2-enoyl-[acp] + NADH + H+ (R04966, EC 1.3.1.9). Catalysed by enoyl-[acyl-carrier protein] reductase I: WM2015_1268. Alternatively: Tetradecanoyl-[acp] + NADP+ <=> trans-Tetradec-2-enoyl-[acp] + NADPH + H+ (R04967, EC 1.3.1.10). Catalysed by enoyl-[acyl-carrier protein] reductase I: WM2015_1268.
Step 25: Tetradecanoyl-[acp] + Malonyl-[acyl-carrier protein] => 3-Oxohexadecanoyl-[acp]. Tetradecanoyl-[acp] + Malonyl-[acyl-carrier protein] <=> 3-Oxohexadecanoyl-[acp] + CO2 + Acyl-carrier protein (R04968, EC 2.3.1.179, 2.3.1.41). Catalysed by 3-oxoacyl-[acyl-carrier-protein] synthase I: WM2015_3000; 3-oxoacyl-[acyl-carrier-protein] synthase II: WM2015_1573.
Step 26: 3-Oxohexadecanoyl-[acp] => (3R)-3-Hydroxypalmitoyl-[acyl-carrier protein]. (3R)-3-Hydroxypalmitoyl-[acyl-carrier protein] + NADP+ <=> 3-Oxohexadecanoyl-[acp] + NADPH + H+ (R04543, EC 1.1.1.100). Catalysed by 3-oxoacyl-[acyl-carrier protein] reductase: WM2015_1464, WM2015_1571, WM2015_3014, WM2015_972.
Step 27: (3R)-3-Hydroxypalmitoyl-[acyl-carrier protein] => trans-Hexadec-2-enoyl-[acp]. (3R)-3-Hydroxypalmitoyl-[acyl-carrier protein] <=> trans-Hexadec-2-enoyl-[acp] + H2O (R04544, EC 4.2.1.59). Catalysed by 3-hydroxyacyl-[acyl-carrier-protein] dehydratase: WM2015_431.
Step 28: trans-Hexadec-2-enoyl-[acp] => Hexadecanoyl-[acp]. Hexadecanoyl-[acp] + NAD+ <=> trans-Hexadec-2-enoyl-[acp] + NADH + H+ (R04969, EC 1.3.1.9). Catalysed by enoyl-[acyl-carrier protein] reductase I: WM2015_1268. Alternatively: Hexadecanoyl-[acp] + NADP+ <=> trans-Hexadec-2-enoyl-[acp] + NADPH + H+ (R04970, EC 1.3.1.10). Catalysed by enoyl-[acyl-carrier protein] reductase I: WM2015_1268.

beta-Oxidation (module M00087, complete in this genome)
Step 1: Palmitoyl-CoA => trans-Hexadec-2-enoyl-CoA. Palmitoyl-CoA + FAD <=> trans-Hexadec-2-enoyl-CoA + FADH2 (R01279, EC 1.3.8.7). Catalysed by acyl-CoA dehydrogenase: WM2015_1923.
Step 2: trans-Hexadec-2-enoyl-CoA <=> (S)-3-Hydroxyhexadecanoyl-CoA. (S)-3-Hydroxyhexadecanoyl-CoA <=> trans-Hexadec-2-enoyl-CoA + H2O (R04738, EC 4.2.1.17). Catalysed by 3-hydroxyacyl-CoA dehydrogenase / enoyl-CoA hydratase / 3-hydroxybutyryl-CoA epimerase: WM2015_1564.
Step 3: (S)-3-Hydroxyhexadecanoyl-CoA <=> 3-Oxopalmitoyl-CoA. (S)-3-Hydroxyhexadecanoyl-CoA + NAD+ <=> 3-Oxopalmitoyl-CoA + NADH + H+ (R04737, EC 1.1.1.35). Catalysed by 3-hydroxyacyl-CoA dehydrogenase / enoyl-CoA hydratase / 3-hydroxybutyryl-CoA epimerase: WM2015_1564; 3-hydroxyacyl-CoA dehydrogenase: WM2015_1915.
Step 4: 3-Oxopalmitoyl-CoA <=> Tetradecanoyl-CoA + Acetyl-CoA. Tetradecanoyl-CoA + Acetyl-CoA <=> CoA + 3-Oxopalmitoyl-CoA (R03991, EC 2.3.1.16). Catalysed by acetyl-CoA acyltransferase: WM2015_1916.
Step 5: Tetradecanoyl-CoA => trans-Tetradec-2-enoyl-CoA. Tetradecanoyl-CoA + FAD <=> trans-Tetradec-2-enoyl-CoA + FADH2 (R03990, EC 1.3.8.7). Catalysed by acyl-CoA dehydrogenase: WM2015_1923.
Step 6: trans-Tetradec-2-enoyl-CoA <=> (S)-3-Hydroxytetradecanoyl-CoA. (S)-3-Hydroxytetradecanoyl-CoA <=> trans-Tetradec-2-enoyl-CoA + H2O (R04740, EC 4.2.1.17). Catalysed by 3-hydroxyacyl-CoA dehydrogenase / enoyl-CoA hydratase / 3-hydroxybutyryl-CoA epimerase: WM2015_1564.
Step 7: (S)-3-Hydroxytetradecanoyl-CoA <=> 3-Oxotetradecanoyl-CoA. (S)-3-Hydroxytetradecanoyl-CoA + NAD+ <=> 3-Oxotetradecanoyl-CoA + NADH (R04739, EC 1.1.1.35). Catalysed by 3-hydroxyacyl-CoA dehydrogenase / enoyl-CoA hydratase / 3-hydroxybutyryl-CoA epimerase: WM2015_1564; 3-hydroxyacyl-CoA dehydrogenase: WM2015_1915.
Step 8: 3-Oxotetradecanoyl-CoA <=> Lauroyl-CoA + Acetyl-CoA. Lauroyl-CoA + Acetyl-CoA <=> CoA + 3-Oxotetradecanoyl-CoA (R03858, EC 2.3.1.16). Catalysed by acetyl-CoA acyltransferase: WM2015_1916.
Step 9: Lauroyl-CoA => 2-trans-Dodecenoyl-CoA. Lauroyl-CoA + FAD <=> 2-trans-Dodecenoyl-CoA + FADH2 (R03857, EC 1.3.8.7). Catalysed by acyl-CoA dehydrogenase: WM2015_1923.
Step 10: 2-trans-Dodecenoyl-CoA <=> (S)-3-Hydroxydodecanoyl-CoA. (S)-3-Hydroxydodecanoyl-CoA <=> 2-trans-Dodecenoyl-CoA + H2O (R04170, EC 4.2.1.17). Catalysed by 3-hydroxyacyl-CoA dehydrogenase / enoyl-CoA hydratase / 3-hydroxybutyryl-CoA epimerase: WM2015_1564.
Step 11: (S)-3-Hydroxydodecanoyl-CoA <=> 3-Oxododecanoyl-CoA. (S)-3-Hydroxydodecanoyl-CoA + NAD+ <=> 3-Oxododecanoyl-CoA + NADH + H+ (R04741, EC 1.1.1.35). Catalysed by 3-hydroxyacyl-CoA dehydrogenase / enoyl-CoA hydratase / 3-hydroxybutyryl-CoA epimerase: WM2015_1564; 3-hydroxyacyl-CoA dehydrogenase: WM2015_1915.
Step 12: 3-Oxododecanoyl-CoA <=> Decanoyl-CoA + Acetyl-CoA. Decanoyl-CoA + Acetyl-CoA <=> CoA + 3-Oxododecanoyl-CoA (R04742, EC 2.3.1.16). Catalysed by acetyl-CoA acyltransferase: WM2015_1916.
Step 13: Decanoyl-CoA => trans-Dec-2-enoyl-CoA. Decanoyl-CoA + FAD <=> trans-Dec-2-enoyl-CoA + FADH2 (R04754, EC 1.3.8.7). Catalysed by acyl-CoA dehydrogenase: WM2015_1923.
Step 14: trans-Dec-2-enoyl-CoA <=> (S)-Hydroxydecanoyl-CoA. (S)-Hydroxydecanoyl-CoA <=> trans-Dec-2-enoyl-CoA + H2O (R04744, EC 4.2.1.17). Catalysed by 3-hydroxyacyl-CoA dehydrogenase / enoyl-CoA hydratase / 3-hydroxybutyryl-CoA epimerase: WM2015_1564.
Step 15: (S)-Hydroxydecanoyl-CoA <=> 3-Oxodecanoyl-CoA. (S)-Hydroxydecanoyl-CoA + NAD+ <=> 3-Oxodecanoyl-CoA + NADH + H+ (R04743, EC 1.1.1.35). Catalysed by 3-hydroxyacyl-CoA dehydrogenase: WM2015_1915.
Step 16: 3-Oxodecanoyl-CoA <=> Octanoyl-CoA + Acetyl-CoA. Octanoyl-CoA + Acetyl-CoA <=> CoA + 3-Oxodecanoyl-CoA (R03778, EC 2.3.1.16). Catalysed by acetyl-CoA acyltransferase: WM2015_1916.
Step 17: Octanoyl-CoA => trans-Oct-2-enoyl-CoA. Octanoyl-CoA + FAD <=> trans-Oct-2-enoyl-CoA + FADH2 (R03777, EC 1.3.8.7). Catalysed by acyl-CoA dehydrogenase: WM2015_1923.
Step 18: trans-Oct-2-enoyl-CoA <=> (S)-3-Hydroxyoctanoyl-CoA. (S)-3-Hydroxyoctanoyl-CoA <=> trans-Oct-2-enoyl-CoA + H2O (R04746, EC 4.2.1.17). Catalysed by 3-hydroxyacyl-CoA dehydrogenase / enoyl-CoA hydratase / 3-hydroxybutyryl-CoA epimerase: WM2015_1564.
Step 19: (S)-3-Hydroxyoctanoyl-CoA <=> 3-Oxooctanoyl-CoA. (S)-3-Hydroxyoctanoyl-CoA + NAD+ <=> 3-Oxooctanoyl-CoA + NADH + H+ (R04745, EC 1.1.1.35). Catalysed by 3-hydroxyacyl-CoA dehydrogenase / enoyl-CoA hydratase / 3-hydroxybutyryl-CoA epimerase: WM2015_1564; 3-hydroxyacyl-CoA dehydrogenase: WM2015_1915.
Step 20: 3-Oxooctanoyl-CoA <=> Hexanoyl-CoA + Acetyl-CoA. Hexanoyl-CoA + Acetyl-CoA <=> CoA + 3-Oxooctanoyl-CoA (R04747, EC 2.3.1.16). Catalysed by acetyl-CoA acyltransferase: WM2015_1916.
Step 21: Hexanoyl-CoA => trans-Hex-2-enoyl-CoA. Hexanoyl-CoA + FAD <=> trans-Hex-2-enoyl-CoA + FADH2 (R04751, EC 1.3.8.7). Catalysed by acyl-CoA dehydrogenase: WM2015_1923.
Step 22: trans-Hex-2-enoyl-CoA <=> (S)-Hydroxyhexanoyl-CoA. (S)-Hydroxyhexanoyl-CoA <=> trans-Hex-2-enoyl-CoA + H2O (R04749, EC 4.2.1.17). Catalysed by 3-hydroxyacyl-CoA dehydrogenase / enoyl-CoA hydratase / 3-hydroxybutyryl-CoA epimerase: WM2015_1564.
Step 23: (S)-Hydroxyhexanoyl-CoA <=> 3-Oxohexanoyl-CoA. (S)-Hydroxyhexanoyl-CoA + NAD+ <=> 3-Oxohexanoyl-CoA + NADH + H+ (R04748, EC 1.1.1.35). Catalysed by 3-hydroxyacyl-CoA dehydrogenase / enoyl-CoA hydratase / 3-hydroxybutyryl-CoA epimerase: WM2015_1564; 3-hydroxyacyl-CoA dehydrogenase: WM2015_1915.
Step 24: 3-Oxohexanoyl-CoA <=> Butanoyl-CoA + Acetyl-CoA. Acetyl-CoA + Butanoyl-CoA <=> CoA + 3-Oxohexanoyl-CoA (R01177, EC 2.3.1.16, 2.3.1.9). Catalysed by acetyl-CoA C-acetyltransferase: WM2015_1563, WM2015_2204; acetyl-CoA acyltransferase: WM2015_1916.
Step 25: Butanoyl-CoA <=> Crotonoyl-CoA. Butanoyl-CoA + FAD <=> FADH2 + Crotonoyl-CoA (R01175, EC 1.3.8.7). Catalysed by acyl-CoA dehydrogenase: WM2015_1923.
Step 26: Crotonoyl-CoA <=> (S)-3-Hydroxybutanoyl-CoA. (S)-3-Hydroxybutanoyl-CoA <=> Crotonoyl-CoA + H2O (R03026, EC 4.2.1.17). Catalysed by 3-hydroxyacyl-CoA dehydrogenase / enoyl-CoA hydratase / 3-hydroxybutyryl-CoA epimerase: WM2015_1564.
Step 27: (S)-3-Hydroxybutanoyl-CoA <=> Acetoacetyl-CoA. (S)-3-Hydroxybutanoyl-CoA + NAD+ <=> Acetoacetyl-CoA + NADH + H+ (R01975, EC 1.1.1.35). Catalysed by 3-hydroxyacyl-CoA dehydrogenase / enoyl-CoA hydratase / 3-hydroxybutyryl-CoA epimerase: WM2015_1564; 3-hydroxyacyl-CoA dehydrogenase: WM2015_1915.
Step 28: Acetoacetyl-CoA <=> Acetyl-CoA. 2 Acetyl-CoA <=> CoA + Acetoacetyl-CoA (R00238, EC 2.3.1.16, 2.3.1.9). Catalysed by acetyl-CoA C-acetyltransferase: WM2015_1563, WM2015_2204; acetyl-CoA acyltransferase: WM2015_1916.

Fatty acid biosynthesis, initiation (module M00082, complete in this genome)
Step 1: Acetyl-CoA => Malonyl-CoA. ATP + Acetyl-CoA + HCO3- <=> ADP + Orthophosphate + Malonyl-CoA (R00742, EC 6.4.1.2). Catalysed by acetyl-CoA carboxylase, biotin carboxylase subunit: WM2015_361; acetyl-CoA carboxylase carboxyl transferase subunit alpha: WM2015_1711; acetyl-CoA carboxylase carboxyl transferase subunit beta: WM2015_2043; acetyl-CoA carboxylase biotin carboxyl carrier protein: WM2015_360.
Step 2: Malonyl-CoA => Malonyl-[acyl-carrier protein]. Malonyl-CoA + Acyl-carrier protein <=> CoA + Malonyl-[acyl-carrier protein] (R01626, EC 2.3.1.39). Catalysed by [acyl-carrier-protein] S-malonyltransferase: WM2015_1570.
Step 3: From the substrate of step 1: Acetyl-CoA => Acetyl-[acyl-carrier protein]. Reaction R01624.
Step 4: Acetyl-[acyl-carrier protein] + Malonyl-[acyl-carrier protein] => Acetoacetyl-[acp]. Reaction R04355 (WM2015_3000, WM2015_1573), as in step 1 of module M00083.
  Alternative to steps 3-4: Acetyl-CoA + Malonyl-[acyl-carrier protein] => Acetoacetyl-[acp]. Acetyl-CoA + Malonyl-[acyl-carrier protein] <=> Acetoacetyl-[acp] + CoA + CO2 (R10707, EC 2.3.1.180). Catalysed by 3-oxoacyl-[acyl-carrier-protein] synthase III: WM2015_1569.

Further reactions
  Hexadecanoic acid => Palmitoyl-CoA. ATP + Hexadecanoic acid + CoA <=> AMP + Palmitoyl-CoA + Diphosphate (R01280, EC 6.2.1.3). Catalysed by long-chain-fatty-acid---CoA ligase: WM2015_1485, WM2015_1581.
  Hexadecanoyl-[acp] => 3-Oxostearoyl-[acp]. Hexadecanoyl-[acp] + Malonyl-[acyl-carrier protein] <=> 3-Oxostearoyl-[acp] + Acyl-carrier protein + CO2 (R07762, EC 2.3.1.179, 2.3.1.41). Catalysed by 3-oxoacyl-[acyl-carrier-protein] synthase I: WM2015_3000; 3-oxoacyl-[acyl-carrier-protein] synthase II: WM2015_1573.
  3-Oxostearoyl-[acp] => (3R)-3-Hydroxyoctadecanoyl-[acyl-carrier protein]. 3-Oxostearoyl-[acp] + NADPH + H+ <=> (3R)-3-Hydroxyoctadecanoyl-[acyl-carrier protein] + NADP+ (R07763, EC 1.1.1.100). Catalysed by 3-oxoacyl-[acyl-carrier protein] reductase: WM2015_1464, WM2015_1571, WM2015_3014, WM2015_972.
  (3R)-3-Hydroxyoctadecanoyl-[acyl-carrier protein] => (2E)-Octadecenoyl-[acp]. (3R)-3-Hydroxyoctadecanoyl-[acyl-carrier protein] <=> (2E)-Octadecenoyl-[acp] + H2O (R07764, EC 2.3.1.-, 4.2.1.-). Catalysed by 3-hydroxyacyl-[acyl-carrier-protein] dehydratase: WM2015_431.
  (2E)-Octadecenoyl-[acp] => Octadecanoyl-[acyl-carrier protein]. (2E)-Octadecenoyl-[acp] + NADH + H+ <=> Octadecanoyl-[acyl-carrier protein] + NAD+ (R07765, EC 1.3.1.9). Catalysed by enoyl-[acyl-carrier protein] reductase I: WM2015_1268.
  Links Stearoyl-CoA and Oleoyl-CoA. Stearoyl-CoA + 2 Ferrocytochrome b5 + Oxygen + 2 H+ <=> Oleoyl-CoA + 2 Ferricytochrome b5 + 2 H2O (R02222, EC 1.14.19.1). Catalysed by stearoyl-CoA desaturase (Delta-9 desaturase): WM2015_1911, WM2015_2578.

Modules complete in this genome
  beta-Oxidation, acyl-CoA synthesis (M00086)
  Fatty acid biosynthesis, initiation (M00082)
  Fatty acid biosynthesis, elongation (M00083)
  beta-Oxidation (M00087)
